Glycine and Serine Metabolism in Rhodococcus hoagii 103S
Subsystem of EMBL GEMs Rhodococcus hoagii 103S, a genome-scale metabolic model of Rhodococcus hoagii 103S. It holds 7 reactions and 8 genes.
The model file names no subsystems; reactions are grouped by the subsystem or pathway that their identifiers have in BiGG, VMH, KEGG or MetaCyc, so a group may be only a fragment of its pathway.

1. D-serine dehydrogenase
   Nicotinamide adenine dinucleotide phosphate + D-Serine ⇌ 2-Aminomalonate semialdehyde + H+ + Nicotinamide adenine dinucleotide phosphate - reduced  (cytosol)
   Genes: WP_005518042.1

2. L-serine dehydrogenase, EC 1.1.1.276
   Nicotinamide adenine dinucleotide phosphate + L-Serine ⇌ 2-Aminomalonate semialdehyde + H+ + Nicotinamide adenine dinucleotide phosphate - reduced  (cytosol)
   Genes: WP_005518042.1

3. Phosphoglycerate dehydrogenase, EC 1.1.1.95
   3-Phospho-D-glycerate + Nicotinamide adenine dinucleotide → 3-Phosphohydroxypyruvate + H+ + Nicotinamide adenine dinucleotide - reduced  (cytosol)
   Genes: WP_013416610.1 or WP_013417412.1

4. Phosphoserine transaminase, EC 2.6.1.52
   3-Phosphohydroxypyruvate + L-Glutamate → 2-Oxoglutarate + O-Phospho-L-serine  (cytosol)
   Genes: WP_005515069.1

5. Phosphoserine phosphatase (L-serine), EC 3.1.3.3
   H2O + O-Phospho-L-serine → Phosphate + L-Serine  (cytosol)
   Genes: WP_013416638.1 or WP_013417003.1

6. Glycine hydroxymethyltransferase, reversible, EC 2.1.2.1
   L-Serine + 5,6,7,8-Tetrahydrofolate ⇌ Glycine + H2O + 5,10-Methylenetetrahydrofolate  (cytosol)
   Genes: WP_005514635.1

7. L-threonine dehydrogenase, EC 1.1.1.103
   Nicotinamide adenine dinucleotide + L-Threonine → L-2-Amino-3-oxobutanoate + H+ + Nicotinamide adenine dinucleotide - reduced  (cytosol)
   Genes: WP_013415484.1